A KEGG organism pathway
Organism: Zygotorulaspora mrakii (Eukaryotes > Fungi > Ascomycetes > Saccharomycetes)
Derived from the reference map by orthology, which does not show that the pathway is active here.
Only part of this genome's gene assignments is listed here. (part 2 of 3)

Further reactions:
Obtusifoliol <=> 4alpha-Methyl-5alpha-ergosta-8,14,24(28)-trien-3beta-ol. Obtusifoliol + 3 [Reduced NADPH---hemoprotein reductase] + 3 Oxygen <=> 4alpha-Methyl-5alpha-ergosta-8,14,24(28)-trien-3beta-ol + Formate + 3 [Oxidized NADPH---hemoprotein reductase] + 4 H2O (R05731, EC 1.14.14.154). Catalysed by sterol 14alpha-demethylase: HG535_0D05540.
4alpha-Methyl-5alpha-ergosta-8,14,24(28)-trien-3beta-ol <=> 4alpha-Methylfecosterol. 4alpha-Methyl-5alpha-ergosta-8,14,24(28)-trien-3beta-ol + NADPH + H+ <=> 4alpha-Methylfecosterol + NADP+ (R07483, EC 1.3.1.70). Catalysed by Delta14-sterol reductase: HG535_0H03450.
Delta7-Avenasterol <=> 5-Dehydroavenasterol. Delta7-Avenasterol + 2 Ferrocytochrome b5 + Oxygen + 2 H+ <=> 5-Dehydroavenasterol + 2 Ferricytochrome b5 + 2 H2O (R07486, EC 1.14.19.20). Catalysed by Delta7-sterol 5-desaturase: HG535_0D05760.
OPC8-CoA <=> trans-2-Enoyl-OPC8-CoA. OPC8-CoA + FAD <=> trans-2-Enoyl-OPC8-CoA + FADH2 (R07888, EC 1.3.3.6). Catalysed by acyl-CoA oxidase: HG535_0B02440.
3-Oxo-OPC8-CoA <=> OPC6-CoA. OPC6-CoA + Acetyl-CoA <=> CoA + 3-Oxo-OPC8-CoA (R07891, EC 2.3.1.16). Catalysed by acetyl-CoA acyltransferase 1: HG535_0F06190.
OPC6-CoA <=> trans-2-Enoyl-OPC6-CoA. OPC6-CoA + FAD <=> trans-2-Enoyl-OPC6-CoA + FADH2 (R07892, EC 1.3.3.6). Catalysed by acyl-CoA oxidase: HG535_0B02440.
3-Oxo-OPC6-CoA <=> OPC4-CoA. OPC4-CoA + Acetyl-CoA <=> CoA + 3-Oxo-OPC6-CoA (R07895, EC 2.3.1.16). Catalysed by acetyl-CoA acyltransferase 1: HG535_0F06190.
OPC4-CoA <=> trans-2-Enoyl-OPC4-CoA. OPC4-CoA + FAD <=> trans-2-Enoyl-OPC4-CoA + FADH2 (R07896, EC 1.3.3.6). Catalysed by acyl-CoA oxidase: HG535_0B02440.
3-Oxo-OPC4-CoA <=> (+)-7-Isojasmonic acid CoA. (+)-7-Isojasmonic acid CoA + Acetyl-CoA <=> CoA + 3-Oxo-OPC4-CoA (R07899, EC 2.3.1.16). Catalysed by acetyl-CoA acyltransferase 1: HG535_0F06190.
trans-Anhydromevalonate 5-phosphate <=> Isopentenyl phosphate. trans-Anhydromevalonate 5-phosphate <=> Isopentenyl phosphate + CO2 (R12895, EC 4.1.1.126). Catalysed by flavin prenyltransferase: HG535_0A09020.
L-Glutamate <=> L-Glutamyl-tRNA(Glu). tRNA(Glu) + L-Glutamate + ATP <=> L-Glutamyl-tRNA(Glu) + Diphosphate + AMP (R05578, EC 6.1.1.17). Catalysed by glutamyl-tRNA synthetase: HG535_0E03040, HG535_0G05020.
Hydrogen peroxide <=> Oxygen. 2 Hydrogen peroxide <=> Oxygen + 2 H2O (R00009, EC 1.11.1.6). Catalysed by catalase: HG535_0A01520, HG535_0C01380.
Glycine <=> L-Serine. 5,10-Methylenetetrahydrofolate + Glycine + H2O <=> Tetrahydrofolate + L-Serine (R00945, EC 2.1.2.1). Catalysed by glycine hydroxymethyltransferase: HG535_0C04760, HG535_0D05800.
Hydroxypyruvate <=> D-Glycerate. D-Glycerate + NAD+ <=> Hydroxypyruvate + NADH + H+ (R01388, EC 1.1.1.26). Catalysed by glyoxylate reductase: HG535_0A00920.
D-Glycerate <=> 3-Phospho-D-glycerate. ATP + D-Glycerate <=> ADP + 3-Phospho-D-glycerate (R01514, EC 2.7.1.31). Catalysed by D-glycerate 3-kinase: HG535_0B00600.
Glycine <=> Ammonia. Glycine + Tetrahydrofolate + NAD+ <=> 5,10-Methylenetetrahydrofolate + Ammonia + CO2 + NADH + H+ (R01221, EC 1.4.1.27). Catalysed by glycine cleavage system P protein (glycine dehydrogenase): HG535_0A06770; dihydrolipoyl dehydrogenase: HG535_0H02190; glycine cleavage system T protein (aminomethyltransferase): HG535_0C01920; glycine cleavage system H protein: HG535_0E02310.
4-Hydroxybenzoate + all-trans-Polyprenyl diphosphate <=> 4-Hydroxy-3-polyprenylbenzoate. all-trans-Polyprenyl diphosphate + 4-Hydroxybenzoate <=> 4-Hydroxy-3-polyprenylbenzoate + Diphosphate (R05000, EC 2.5.1.39). Catalysed by 4-hydroxybenzoate polyprenyltransferase: HG535_0A07670.
4-Hydroxy-3-polyprenylbenzoate <=> 2-Polyprenylphenol. 2-Polyprenylphenol + CO2 <=> 4-Hydroxy-3-polyprenylbenzoate (R04985, EC 4.1.1.98). Catalysed by flavin prenyltransferase: HG535_0A09020.
2-Methoxy-6-all-trans-polyprenyl-1,4-benzoquinol <=> 5-Methoxy-2-methyl-3-(all-trans-polyprenyl)benzene-1,4-diol. S-Adenosyl-L-methionine + 2-Methoxy-6-all-trans-polyprenyl-1,4-benzoquinol <=> S-Adenosyl-L-homocysteine + 5-Methoxy-2-methyl-3-(all-trans-polyprenyl)benzene-1,4-diol (R09737, EC 2.1.1.201). Catalysed by 2-methoxy-6-polyprenyl-1,4-benzoquinol methylase: HG535_0A07690.
5-Methoxy-2-methyl-3-(all-trans-polyprenyl)benzene-1,4-diol <=> 3-Demethylubiquinol. 5-Methoxy-2-methyl-3-(all-trans-polyprenyl)benzene-1,4-diol + Reduced acceptor + Oxygen <=> 3-Demethylubiquinol + Acceptor + H2O (R12067, EC 1.14.99.60). Catalysed by 3-demethoxyubiquinol 3-hydroxylase: HG535_0C04280.
D-Fructose 6-phosphate <=> D-Mannose 6-phosphate. D-Mannose 6-phosphate <=> D-Fructose 6-phosphate (R00772, EC 5.3.1.8). Catalysed by mannose-6-phosphate isomerase: HG535_0F02610.
D-Mannose 6-phosphate <=> D-Mannose 1-phosphate (R01818, EC 5.4.2.8). Catalysed by phosphomannomutase: HG535_0D06080.
D-Mannose 1-phosphate <=> GDP-mannose. GTP + D-Mannose 1-phosphate <=> Diphosphate + GDP-mannose (R00885, EC 2.7.7.13). Catalysed by mannose-1-phosphate guanylyltransferase: HG535_0B06230.
L-Methionine <=> S-Adenosyl-L-methionine. Orthophosphate + Diphosphate + S-Adenosyl-L-methionine <=> ATP + L-Methionine + H2O (R00177, EC 2.5.1.6). Catalysed by S-adenosylmethionine synthetase: HG535_0A00750.
Amylose <=> Starch (R02110, EC 2.4.1.18). Catalysed by 1,4-alpha-glucan branching enzyme: HG535_0B03970.
L-Arogenate <=> L-Phenylalanine. L-Arogenate <=> L-Phenylalanine + H2O + CO2 (R00691, EC 4.2.1.51). Catalysed by prephenate dehydratase: HG535_0F01990.
O-Acetyl-L-serine + Hydrogen sulfide <=> L-Cysteine. O-Acetyl-L-serine + Hydrogen sulfide <=> L-Cysteine + Acetate (R00897, EC 2.5.1.47). Catalysed by cysteine synthase: HG535_0C05020, HG535_0E03550; O-acetylhomoserine/O-acetylserine sulfhydrylase: HG535_0E05840.
trans,trans-Farnesyl diphosphate <=> ditrans,polycis-Polyprenyl diphosphate. trans,trans-Farnesyl diphosphate + n Isopentenyl diphosphate <=> ditrans,polycis-Polyprenyl diphosphate + n Diphosphate (R05556, EC 2.5.1.87). Catalysed by ditrans,polycis-polyprenyl diphosphate synthase: HG535_0C02330, HG535_0D03130; dehydrodolichyl diphosphate syntase complex subunit NUS1: HG535_0E04770.
trans,trans-Farnesyl diphosphate <=> all-trans-Hexaprenyl diphosphate. trans,trans-Farnesyl diphosphate + 3 Isopentenyl diphosphate <=> all-trans-Hexaprenyl diphosphate + 3 Diphosphate (R09245, EC 2.5.1.83). Catalysed by hexaprenyl diphosphate synthase: HG535_0C02340.
trans,trans-Farnesyl diphosphate <=> S-Farnesyl protein. trans,trans-Farnesyl diphosphate + Protein-cysteine <=> S-Farnesyl protein + Diphosphate (R09844, EC 2.5.1.58). Catalysed by protein farnesyltransferase subunit beta: HG535_0D01220; protein farnesyltransferase/geranylgeranyltransferase type-1 subunit alpha: HG535_0H00250.
S-Farnesyl protein <=> Protein C-terminal S-farnesyl-L-cysteine. S-Farnesyl protein + H2O <=> Protein C-terminal S-farnesyl-L-cysteine + Peptide (R09845, EC 3.4.24.84). Catalysed by STE24 endopeptidase: HG535_0C00570; intramembrane prenyl-peptidase: HG535_0F00350.
Protein C-terminal S-farnesyl-L-cysteine <=> Protein C-terminal S-farnesyl-L-cysteine methyl ester. S-Adenosyl-L-methionine + Protein C-terminal S-farnesyl-L-cysteine <=> S-Adenosyl-L-homocysteine + Protein C-terminal S-farnesyl-L-cysteine methyl ester (R04496, EC 2.1.1.100). Catalysed by protein-S-isoprenylcysteine O-methyltransferase: HG535_0D04770.
Lanosterol <=> 4,4-Dimethyl-5alpha-cholesta-8,14,24-trien-3beta-ol. Lanosterol + 6 Reduced ferredoxin + 6 H+ + 3 Oxygen <=> 4,4-Dimethyl-5alpha-cholesta-8,14,24-trien-3beta-ol + Formate + 6 Oxidized ferredoxin + 4 H2O (R12323, EC 1.14.15.36). Catalysed by sterol 14alpha-demethylase: HG535_0D05540.
Acyl-carrier protein + Malonyl-CoA <=> Malonyl-[acyl-carrier protein]. Malonyl-CoA + Acyl-carrier protein <=> CoA + Malonyl-[acyl-carrier protein] (R01626, EC 2.3.1.39). Catalysed by [acyl-carrier-protein] S-malonyltransferase: HG535_0F05330.
Acetyl-CoA <=> Malonyl-CoA. ATP + Acetyl-CoA + HCO3- <=> ADP + Orthophosphate + Malonyl-CoA (R00742, EC 6.4.1.2). Catalysed by acetyl-CoA carboxylase / biotin carboxylase 1: HG535_0A07120.
Acetaldehyde <=> Acetate. Acetaldehyde + NAD+ + H2O <=> Acetate + NADH + H+ (R00710, EC 1.2.1.3). Catalysed by aldehyde dehydrogenase (NAD+): HG535_0A07930, HG535_0A07940, HG535_0D01490, HG535_0D01500, HG535_0D03000, HG535_0E02130, HG535_0E03390.
Acetate <=> Acetyl-CoA. ATP + Acetate + CoA <=> AMP + Diphosphate + Acetyl-CoA (R00235, EC 6.2.1.1). Catalysed by acetyl-CoA synthetase: HG535_0E02210, HG535_0F04100.
Propanoyl-CoA + Acetyl-CoA <=> 2-Methylacetoacetyl-CoA. Propanoyl-CoA + Acetyl-CoA <=> CoA + 2-Methylacetoacetyl-CoA (R00927, EC 2.3.1.16). Catalysed by acetyl-CoA acyltransferase 1: HG535_0F06190.
Very-long-chain acyl-CoA + Malonyl-CoA <=> Very-long-chain 3-oxoacyl-CoA. Very-long-chain acyl-CoA + Malonyl-CoA <=> Very-long-chain 3-oxoacyl-CoA + CO2 + CoA (R10825, EC 2.3.1.199). Catalysed by fatty acid elongase 2: HG535_0A01530; fatty acid elongase 3: HG535_0F01680.
Malonyl-CoA <=> Dodecanoyl-[acyl-carrier protein]. Malonyl-CoA + Acetyl-CoA <=> Dodecanoyl-[acyl-carrier protein] (R11671). Catalysed by 3-oxoacyl-[acyl-carrier protein] reductase: HG535_0C05420; [acyl-carrier-protein] S-malonyltransferase: HG535_0F05330.
4-Hydroxybenzoate + all-trans-Nonaprenyl diphosphate <=> 3-Nonaprenyl-4-hydroxybenzoate. all-trans-Nonaprenyl diphosphate + 4-Hydroxybenzoate <=> Diphosphate + 3-Nonaprenyl-4-hydroxybenzoate (R07273, EC 2.5.1.39). Catalysed by 4-hydroxybenzoate polyprenyltransferase: HG535_0A07670.
L-Phenylalanine <=> Phenylpyruvate. L-Phenylalanine + Pyruvate <=> Phenylpyruvate + L-Alanine (R00692, EC 2.6.1.58). Catalysed by aromatic amino acid aminotransferase II: HG535_0G00510.
L-Aspartate <=> Oxaloacetate. L-Aspartate + 2-Oxoglutarate <=> Oxaloacetate + L-Glutamate (R00355, EC 2.6.1.1). Catalysed by aspartate aminotransferase, cytoplasmic: HG535_0D02790; aspartate aminotransferase, mitochondrial: HG535_0D03360.
Oxaloacetate <=> Phosphoenolpyruvate. ATP + Oxaloacetate <=> ADP + Phosphoenolpyruvate + CO2 (R00341, EC 4.1.1.49). Catalysed by phosphoenolpyruvate carboxykinase (ATP): HG535_0F06080.
Pyruvate <=> Phosphoenolpyruvate. ATP + Pyruvate <=> ADP + Phosphoenolpyruvate (R00200, EC 2.7.1.40). Catalysed by pyruvate kinase: HG535_0E02500.
Pyruvate <=> Acetyl-CoA. Pyruvate + CoA + NAD+ <=> Acetyl-CoA + CO2 + NADH + H+ (R00209, EC 1.2.1.104). Catalysed by pyruvate dehydrogenase E1 component subunit alpha: HG535_0G04590; pyruvate dehydrogenase E1 component subunit beta: HG535_0B03290; dihydrolipoyl dehydrogenase: HG535_0H02190; pyruvate dehydrogenase E2 component (dihydrolipoyllysine-residue acetyltransferase): HG535_0D02670.
4-Coumarate <=> 4-Hydroxystyrene. 4-Coumarate <=> 4-Hydroxystyrene + CO2 (R02952, EC 4.1.1.102). Catalysed by flavin prenyltransferase: HG535_0A09020.
Dopamine <=> 3,4-Dihydroxyphenylacetaldehyde. Dopamine + H2O + Oxygen <=> 3,4-Dihydroxyphenylacetaldehyde + Ammonia + Hydrogen peroxide (R04300, EC 1.4.3.21). Catalysed by primary-amine oxidase: HG535_0D04000.
L-Tyrosine <=> 3-(4-Hydroxyphenyl)pyruvate. L-Tyrosine + 2-Oxoglutarate <=> 3-(4-Hydroxyphenyl)pyruvate + L-Glutamate (R00734, EC 2.6.1.1, 2.6.1.5, 2.6.1.57, 2.6.1.9). Catalysed by histidinol-phosphate aminotransferase: HG535_0D02380; aromatic amino acid aminotransferase I / 2-aminoadipate transaminase: HG535_0B02410, HG535_0F03900; aromatic amino acid aminotransferase II: HG535_0G00510; aspartate aminotransferase, cytoplasmic: HG535_0D02790; aspartate aminotransferase, mitochondrial: HG535_0D03360.
L-Tyrosine <=> 3-(4-Hydroxyphenyl)pyruvate. L-Tyrosine + Pyruvate <=> 3-(4-Hydroxyphenyl)pyruvate + L-Alanine (R09254, EC 2.6.1.58). Catalysed by aromatic amino acid aminotransferase II: HG535_0G00510.
Geranylgeranyl diphosphate <=> all-trans-Hexaprenyl diphosphate. Geranylgeranyl diphosphate + 2 Isopentenyl diphosphate <=> all-trans-Hexaprenyl diphosphate + 2 Diphosphate (R09246, EC 2.5.1.82). Catalysed by hexaprenyl diphosphate synthase: HG535_0C02340.
Dimethylallyl diphosphate <=> tRNA containing 6-isopentenyladenosine. Dimethylallyl diphosphate + tRNA adenine <=> Diphosphate + tRNA containing 6-isopentenyladenosine (R01122, EC 2.5.1.75). Catalysed by tRNA dimethylallyltransferase: HG535_0B01770.
Menaquinone <=> Menaquinol. Menaquinone + H+ + NADH <=> Menaquinol + NAD+ (R02964, EC 1.6.5.2). Catalysed by NAD(P)H dehydrogenase (quinone): HG535_0B04120, HG535_0C01770, HG535_0C06480.
Phylloquinol <=> Phylloquinone. Phylloquinone + NADH + H+ <=> Phylloquinol + NAD+ (R03816, EC 1.6.5.2). Catalysed by NAD(P)H dehydrogenase (quinone): HG535_0B04120, HG535_0C01770, HG535_0C06480.
Roquefortine D <=> Roquefortine C (R12440, EC 1.-.-.-). Catalysed by gliotoxin/aspirochlorine/mycotoxins biosynthesis cytochrome P450 monooxygenase: HG535_0E00120.
Histidyltryptophyldiketopiperazine <=> Dehydrohistidyltryptophyldiketopiperazine (R12438, EC 1.-.-.-). Catalysed by gliotoxin/aspirochlorine/mycotoxins biosynthesis cytochrome P450 monooxygenase: HG535_0E00120.
L-Glutamate <=> 2-Oxoglutarate. 2 L-Glutamate + NAD+ <=> L-Glutamine + 2-Oxoglutarate + NADH + H+ (R00093, EC 1.4.1.14). Catalysed by glutamate synthase (NADH): HG535_0B04610.
2-Oxoglutarate <=> (R)-2-Hydroxybutane-1,2,4-tricarboxylate. Acetyl-CoA + H2O + 2-Oxoglutarate <=> (R)-2-Hydroxybutane-1,2,4-tricarboxylate + CoA (R00271, EC 2.3.3.14). Catalysed by homocitrate synthase: HG535_0A05750, HG535_0G01540.
2-Oxoglutarate <=> Succinyl-CoA. 2-Oxoglutarate + CoA + NAD+ <=> Succinyl-CoA + CO2 + NADH + H+ (R08549, EC 1.2.1.105). Catalysed by 2-oxoglutarate dehydrogenase E1 component: HG535_0D02540; dihydrolipoyl dehydrogenase: HG535_0H02190; 2-oxoglutarate dehydrogenase E2 component (dihydrolipoamide succinyltransferase): HG535_0G03790.
L-Glutamate <=> L-Glutamyl 5-phosphate. ATP + L-Glutamate <=> ADP + L-Glutamyl 5-phosphate (R00239, EC 2.7.2.11). Catalysed by glutamate 5-kinase: HG535_0A04210.
L-Glutamate <=> N-Acetyl-L-glutamate. Acetyl-CoA + L-Glutamate <=> CoA + N-Acetyl-L-glutamate (R00259, EC 2.3.1.1). Catalysed by amino-acid N-acetyltransferase: HG535_0H01340; glutamate N-acetyltransferase / amino-acid N-acetyltransferase: HG535_0C00980.
N-Acetyl-L-glutamate <=> N-Acetyl-L-glutamate 5-phosphate. ATP + N-Acetyl-L-glutamate <=> ADP + N-Acetyl-L-glutamate 5-phosphate (R02649, EC 2.7.2.8). Catalysed by N-acetyl-gamma-glutamyl-phosphate reductase / acetylglutamate kinase: HG535_0F03840.
Uroporphyrinogen I <=> Coproporphyrinogen I. Uroporphyrinogen I <=> Coproporphyrinogen I + 4 CO2 (R04972, EC 4.1.1.37). Catalysed by uroporphyrinogen decarboxylase: HG535_0A03440.
Coproporphyrinogen III <=> Coproporphyrin III. Coproporphyrinogen III + 3 Oxygen <=> Coproporphyrin III + 3 Hydrogen peroxide (R04178, EC 1.3.3.15). Catalysed by protoporphyrinogen/coproporphyrinogen III oxidase: HG535_0F02960.
Heme <=> Heme O. Heme + H2O + trans,trans-Farnesyl diphosphate <=> Heme O + Diphosphate (R07411, EC 2.5.1.141). Catalysed by heme o synthase: HG535_0A06430.
Heme O <=> Heme A. Heme O + H2O + 2 Acceptor <=> Heme A + 2 Reduced acceptor (R07412, EC 1.17.99.9). Catalysed by heme a synthase: HG535_0B01340.
3-Phospho-D-glycerate <=> 3-Phospho-D-glyceroyl phosphate. ATP + 3-Phospho-D-glycerate <=> ADP + 3-Phospho-D-glyceroyl phosphate (R01512, EC 2.7.2.3). Catalysed by phosphoglycerate kinase: HG535_0B04030.
3-Phospho-D-glycerate <=> 3-Phosphonooxypyruvate. 3-Phospho-D-glycerate + NAD+ <=> 3-Phosphonooxypyruvate + NADH + H+ (R01513, EC 1.1.1.95). Catalysed by D-3-phosphoglycerate dehydrogenase / 2-oxoglutarate reductase: HG535_0E03290.
L-Serine <=> Pyruvate. L-Serine <=> Pyruvate + Ammonia (R00220, EC 4.3.1.17, 4.3.1.19). Catalysed by threonine dehydratase: HG535_0B04540; L-serine/L-threonine ammonia-lyase: HG535_0B00160.
L-Serine <=> O-Phospho-L-serine. O-Phospho-L-serine + H2O <=> L-Serine + Orthophosphate (R00582, EC 3.1.3.3). Catalysed by phosphoserine phosphatase: HG535_0B00670.
O-Phospho-L-serine <=> 3-Phosphonooxypyruvate. O-Phospho-L-serine + 2-Oxoglutarate <=> 3-Phosphonooxypyruvate + L-Glutamate (R04173, EC 2.6.1.52). Catalysed by phosphoserine aminotransferase: HG535_0G02320.
L-Serine <=> L-Cysteine. L-Serine + Hydrogen sulfide <=> L-Cysteine + H2O (R00891, EC 4.2.1.22). Catalysed by cystathionine beta-synthase: HG535_0B05670.
L-Serine <=> L-Cystathionine. L-Serine + L-Homocysteine <=> L-Cystathionine + H2O (R01290, EC 4.2.1.22). Catalysed by cystathionine beta-synthase: HG535_0B05670.
L-Cystathionine <=> L-Cysteine. L-Cystathionine + H2O <=> L-Cysteine + Ammonia + 2-Oxobutanoate (R01001, EC 4.4.1.1). Catalysed by cystathionine gamma-lyase: HG535_0E03010.
L-Cystathionine <=> L-Homocysteine. L-Cystathionine + H2O <=> L-Homocysteine + Ammonia + Pyruvate (R01286, EC 4.4.1.13). Catalysed by cysteine-S-conjugate beta-lyase: HG535_0G01870.
2-Oxo-5-methylthiopentanoic acid <=> Homomethionine. 2-Oxo-5-methylthiopentanoic acid + L-Amino acid <=> Homomethionine + 2-Oxo acid (R08622, EC 2.6.1.-). Catalysed by branched-chain amino acid aminotransferase: HG535_0D06320, HG535_0G00180, HG535_0H04300.
L-Homocysteine <=> L-Methionine. 5-Methyltetrahydropteroyltri-L-glutamate + L-Homocysteine <=> Tetrahydropteroyltri-L-glutamate + L-Methionine (R04405, EC 2.1.1.14). Catalysed by 5-methyltetrahydropteroyltriglutamate--homocysteine methyltransferase: HG535_0A08050.
L-Homocysteine <=> L-Methionine. S-Methyl-L-methionine + L-Homocysteine <=> 2 L-Methionine (R11063, EC 2.1.1.10). Catalysed by homocysteine S-methyltransferase: HG535_0A00170.
2-Phospho-D-glycerate <=> Phosphoenolpyruvate. 2-Phospho-D-glycerate <=> Phosphoenolpyruvate + H2O (R00658, EC 4.2.1.11). Catalysed by enolase 1/2/3: HG535_0E00810.
2-Phospho-D-glycerate <=> 3-Phospho-D-glycerate (R01518, EC 5.4.2.11). Catalysed by 2,3-bisphosphoglycerate-dependent phosphoglycerate mutase: HG535_0A04840, HG535_0C02660.
Ammonia <=> L-Glutamine. L-Glutamine + H2O <=> L-Glutamate + Ammonia (R00256, EC 6.3.5.5). Catalysed by carbamoyl-phosphate synthase large subunit: HG535_0B04820; carbamoyl-phosphate synthase small subunit: HG535_0F00930; carbamoyl-phosphate synthase / aspartate carbamoyltransferase: HG535_0C00940.
L-Proline <=> (S)-1-Pyrroline-5-carboxylate. L-Proline + NAD+ <=> (S)-1-Pyrroline-5-carboxylate + NADH + H+ (R01248, EC 1.5.1.2). Catalysed by pyrroline-5-carboxylate reductase: HG535_0C00520.
L-Proline <=> (S)-1-Pyrroline-5-carboxylate. L-Proline + NADP+ <=> (S)-1-Pyrroline-5-carboxylate + NADPH + H+ (R01251, EC 1.5.1.2). Catalysed by pyrroline-5-carboxylate reductase: HG535_0C00520.
L-Proline <=> (S)-1-Pyrroline-5-carboxylate. L-Proline + Quinone <=> (S)-1-Pyrroline-5-carboxylate + Hydroquinone (R01253, EC 1.5.5.2). Catalysed by proline dehydrogenase: HG535_0A08400.
ATP + Glycerol <=> ADP + sn-Glycerol 3-phosphate (R00847, EC 2.7.1.30). Catalysed by glycerol kinase: HG535_0H03750.
Links sn-Glycerol 3-phosphate and Glycerol. sn-Glycerol 3-phosphate + H2O <=> Glycerol + Orthophosphate (R00841, EC 3.1.3.21). Catalysed by glycerol-1-phosphatase: HG535_0F03760.
ATP + Glycerone <=> ADP + Glycerone phosphate (R01011, EC 2.7.1.29). Catalysed by triose/dihydroxyacetone kinase / FAD-AMP lyase (cyclizing): HG535_0B00260, HG535_0E01760.
ADP <=> ATP. ATP + H2O <=> ADP + Orthophosphate (R00086, EC 3.6.1.5). Catalysed by Golgi apyrase: HG535_0F02590.
Links 1-Acylglycerol and Glycerol. 1-Acylglycerol + H2O <=> Glycerol + Fatty acid (R01351, EC 3.1.1.23). Catalysed by acylglycerol lipase: HG535_0D03550; acylglycerol lipase: HG535_0A06560.
Links D-Glyceraldehyde and D-Glycerate. D-Glyceraldehyde + NAD+ + H2O <=> D-Glycerate + NADH + H+ (R01752, EC 1.2.1.3). Catalysed by aldehyde dehydrogenase (NAD+): HG535_0A07930, HG535_0A07940, HG535_0D01490, HG535_0D01500, HG535_0D03000, HG535_0E02130, HG535_0E03390.
Links Glycerol and Glycerone. Glycerol + NADP+ <=> Glycerone + NADPH + H+ (R01039, EC 1.1.1.156). Catalysed by glycerol 2-dehydrogenase (NADP+): HG535_0C04170, HG535_0H00170.
Links Triacylglycerol and 1,2-Diacyl-sn-glycerol. Triacylglycerol + H2O <=> 1,2-Diacyl-sn-glycerol + Fatty acid (R02250, EC 3.1.1.3). Catalysed by triacylglycerol lipase: HG535_0A01190; TAG lipase / steryl ester hydrolase / phospholipase A2 / LPA acyltransferase: HG535_0F05900; TAG lipase / lysophosphatidylethanolamine acyltransferase: HG535_0E00230; lipase ATG15: HG535_0A07380.
1,2-Diacyl-sn-glycerol <=> Phosphatidate. Phosphatidate + H2O <=> 1,2-Diacyl-sn-glycerol + Orthophosphate (R02239, EC 3.1.3.4). Catalysed by phosphatidate phosphatase LPIN: HG535_0D01430; diacylglycerol diphosphate phosphatase / phosphatidate phosphatase: HG535_0A00740, HG535_0A04420.
CDP-diacylglycerol <=> Phosphatidylserine. CDP-diacylglycerol + L-Serine <=> CMP + Phosphatidylserine (R01800, EC 2.7.8.8). Catalysed by CDP-diacylglycerol---serine O-phosphatidyltransferase: HG535_0B02430.
Phosphatidylserine <=> Phosphatidylethanolamine. Phosphatidylserine <=> Phosphatidylethanolamine + CO2 (R02055, EC 4.1.1.65). Catalysed by phosphatidylserine decarboxylase: HG535_0C05290, HG535_0G00330.
Phosphatidylethanolamine <=> Phosphatidate. Phosphatidylethanolamine + H2O <=> Ethanolamine + Phosphatidate (R02051, EC 3.1.4.4). Catalysed by phospholipase D1/2: HG535_0H00860.
Phosphatidate <=> CDP-diacylglycerol. CTP + Phosphatidate <=> Diphosphate + CDP-diacylglycerol (R01799, EC 2.7.7.41). Catalysed by phosphatidate cytidylyltransferase: HG535_0C02080.
Phosphatidylcholine <=> Phosphatidate. Phosphatidylcholine + H2O <=> Phosphatidate + Choline (R01310, EC 3.1.4.4). Catalysed by phospholipase D1/2: HG535_0H00860.
Phosphatidate <=> 1-Acyl-sn-glycerol 3-phosphate. Phosphatidate + CoA <=> 1-Acyl-sn-glycerol 3-phosphate + Acyl-CoA (R02241, EC 2.3.1.51). Catalysed by lysophosphatidate acyltransferase: HG535_0F01500; lysophospholipid acyltransferase: HG535_0G02510; TAG lipase / steryl ester hydrolase / phospholipase A2 / LPA acyltransferase: HG535_0F05900; 1-acylglycerol-3-phosphate O-acyltransferase: HG535_0B02040.
Links 1,2-Diacyl-sn-glycerol and Triacylglycerol. Phospholipid + 1,2-Diacyl-sn-glycerol <=> Lysophospholipid + Triacylglycerol (R05333, EC 2.3.1.158). Catalysed by phospholipid:diacylglycerol acyltransferase: HG535_0A06970.
1,2-Diacyl-sn-glycerol <=> Phosphatidate. CTP + 1,2-Diacyl-sn-glycerol <=> CDP + Phosphatidate (R09944, EC 2.7.1.174). Catalysed by diacylglycerol kinase (CTP): HG535_0F00810.
Phosphatidylcholine <=> (9Z,12Z,15Z)-Octadecatrienoic acid. Phosphatidylcholine + H2O <=> 1-Acyl-sn-glycero-3-phosphocholine + (9Z,12Z,15Z)-Octadecatrienoic acid (R07859, EC 3.1.1.4). Catalysed by TAG lipase / steryl ester hydrolase / phospholipase A2 / LPA acyltransferase: HG535_0F05900.
Phosphatidylethanolamine <=> Phosphatidyl-N-methylethanolamine. S-Adenosyl-L-methionine + Phosphatidylethanolamine <=> S-Adenosyl-L-homocysteine + Phosphatidyl-N-methylethanolamine (R02056, EC 2.1.1.17). Catalysed by phosphatidylethanolamine/phosphatidyl-N-methylethanolamine N-methyltransferase: HG535_0G05490; phosphatidylethanolamine N-methyltransferase: HG535_0B05720.
Phosphatidyl-N-methylethanolamine <=> Phosphatidyl-N-dimethylethanolamine. S-Adenosyl-L-methionine + Phosphatidyl-N-methylethanolamine <=> S-Adenosyl-L-homocysteine + Phosphatidyl-N-dimethylethanolamine (R03424, EC 2.1.1.71). Catalysed by phosphatidylethanolamine/phosphatidyl-N-methylethanolamine N-methyltransferase: HG535_0G05490.
Phosphatidyl-N-dimethylethanolamine <=> Phosphatidylcholine. S-Adenosyl-L-methionine + Phosphatidyl-N-dimethylethanolamine <=> S-Adenosyl-L-homocysteine + Phosphatidylcholine (R01320, EC 2.1.1.71). Catalysed by phosphatidylethanolamine/phosphatidyl-N-methylethanolamine N-methyltransferase: HG535_0G05490.
ADP <=> ATP. ATP + NDP <=> ADP + Nucleoside triphosphate (R00331, EC 2.7.4.6). Catalysed by nucleoside-diphosphate kinase: HG535_0C01190.
L-Ornithine <=> L-Glutamate 5-semialdehyde. L-Ornithine + 2-Oxoglutarate <=> L-Glutamate 5-semialdehyde + L-Glutamate (R00667, EC 2.6.1.13). Catalysed by ornithine--oxo-acid transaminase: HG535_0E01930.
L-Glutamate 5-semialdehyde <=> L-Glutamyl 5-phosphate. L-Glutamate 5-semialdehyde + Orthophosphate + NADP+ <=> L-Glutamyl 5-phosphate + NADPH + H+ (R03313, EC 1.2.1.41). Catalysed by glutamate-5-semialdehyde dehydrogenase: HG535_0E02760.
L-Glutamate 5-semialdehyde <=> N-Acetyl-L-glutamate 5-semialdehyde. Acetyl-CoA + L-Glutamate 5-semialdehyde <=> CoA + N-Acetyl-L-glutamate 5-semialdehyde (R12085, EC 2.3.1.271). Catalysed by L-glutamate-5-semialdehyde N-acetyltransferase: HG535_0A05990.
N-Acetyl-L-glutamate 5-semialdehyde <=> N-Acetyl-L-glutamate 5-phosphate. N-Acetyl-L-glutamate 5-semialdehyde + Orthophosphate + NADP+ <=> N-Acetyl-L-glutamate 5-phosphate + NADPH + H+ (R03443, EC 1.2.1.38). Catalysed by N-acetyl-gamma-glutamyl-phosphate reductase / acetylglutamate kinase: HG535_0F03840.
L-Ornithine <=> Putrescine. L-Ornithine <=> Putrescine + CO2 (R00670, EC 4.1.1.17). Catalysed by ornithine decarboxylase: HG535_0B06780.
N-Methylputrescine <=> 1-Methylpyrrolinium. N-Methylputrescine + Oxygen + H+ <=> 1-Methylpyrrolinium + Hydrogen peroxide + Ammonia (R04027, EC 1.4.3.21). Catalysed by primary-amine oxidase: HG535_0D04000.
S-Adenosylmethioninamine + Putrescine <=> Spermidine. S-Adenosylmethioninamine + Putrescine <=> 5'-Methylthioadenosine + Spermidine (R01920, EC 2.5.1.16). Catalysed by spermidine synthase: HG535_0A02210.

Name of this pathway: Biosynthesis of secondary metabolites - Zygotorulaspora mrakii
KEGG pathway zmk01110
